SRR9220673.asm1 (Gibbons-Lab/2021_microbiome_course_data): Amino acids and related molecules
Organism: an organism or community that the file does not name
15 reactions and 12 genes.
The model file names no subsystems; reactions are grouped by the subsystem or pathway that their identifiers have in BiGG, VMH, KEGG or MetaCyc, so a group may be only a fragment of its pathway.

- Acetyl-CoA + H2O + 2,3,4,5-Tetrahydrodipicolinate <=> N Acetyl L 2 amino 6 oxopimelate + CoA in the cytosol. Tetrahydrodipicolinate acetyltransferase (EC 2.3.1.-, 2.3.1.89), no gene assigned. Rhea 13085, 13086; KEGG R04364; MetaNetX MNXR95864.
- N Acetyl L 2 amino 6 oxopimelate + L-Glutamate => N6 Acetyl LL 2 6 diaminopimelate + 2-Oxoglutarate in the cytosol. Acetyl L L diaminopimelate aminotransferase, encoded by k141_205_16. MetaNetX MNXR95903.
- N6 Acetyl LL 2 6 diaminopimelate + H2O <=> LL-2,6-Diaminoheptanedioate + Acetate in the cytosol. N6 acetyl LL 2 6 diaminoheptanedioate amidohydrolase, encoded by k141_268_43. MetaNetX MNXR95477.
- L-Glutamate + 3-(Imidazol-4-yl)-2-oxopropyl phosphate <=> 2-Oxoglutarate + L-Histidinol phosphate in the cytosol. Histidinol phosphate transaminase (EC 2.6.1.9), encoded by k141_128_3 or k141_158_18. Rhea 23744, 23745; KEGG R03243; MetaNetX MNXR95852.
- (R)-2,3-Dihydroxy-3-methylpentanoate => R 2 Oxo 3 methylpentanoate + H2O in the cytosol. Dihydroxy acid dehydratase  2 3 dihydroxy 3 methylpentanoate, encoded by k141_128_11. MetaNetX MNXR97360.
- H2O + L-Isoleucine + NAD+ <=> R 2 Oxo 3 methylpentanoate + H+ + NADH + Ammonium in the cytosol. Isoleucine dehydrogenase (EC 1.4.1.20, 1.4.1.9), no gene assigned. MetaNetX MNXR100816.
- L-Glutamine + 5-[(5-phospho-1-deoxyribulos-1-ylamino)methylideneamino]-1-(5-phosphoribosyl)imidazole-4-carboxamide => 5-Amino-1-(5-Phospho-D-ribosyl)imidazole-4-carboxamide + D-erythro-1-(Imidazol-4-yl)glycerol 3-phosphate + L-Glutamate + H+ in the cytosol. Imidazole glycerol 3 phosphate synthase (EC 2.4.2.-, 4.1.3.-), encoded by k141_128_4 or (k141_128_3 and k141_128_4). Rhea 24793, 24794; KEGG R04558; MetaNetX MNXR100811.
- D-erythro-1-(Imidazol-4-yl)glycerol 3-phosphate => H2O + 3-(Imidazol-4-yl)-2-oxopropyl phosphate in the cytosol. Imidazoleglycerol phosphate dehydratase (EC 4.2.1.19), encoded by k141_225_4. Rhea 11040, 11041; KEGG R03457; MetaNetX MNXR100813.
- N2-Acetyl-L-ornithine + L-Glutamate <=> N-Acetyl-L-glutamate + L Ornithine in the cytosol. Ornithine transacetylase (EC 2.3.1.35), encoded by k141_160_8. Rhea 15349, 15350; KEGG R02282; MetaNetX MNXR102221.
- Carbamoyl phosphate + L Ornithine <=> L-Citrulline + H+ + Phosphate in the cytosol. Ornithine carbamoyltransferase (EC 2.1.3.3), encoded by k141_113_45. Rhea 19513, 19514; KEGG R01398; MetaNetX MNXR102137.
- L methionine R oxide + Reduced thioredoxin => H2O + L-Methionine + Oxidized thioredoxin in the cytosol. L methionine R oxide reductase  trdrd, no gene assigned. MetaNetX MNXR101485.
- L Methionine S oxide + Reduced thioredoxin => H2O + L-Methionine + Oxidized thioredoxin in the cytosol. L methionine S oxide reductase  trdrd (EC 1.8.4.13, 1.8.4.14), no gene assigned. KEGG R02025; MetaNetX MNXR101484.
- H2O + 1-(5-Phosphoribosyl)-AMP => 1-(5-Phosphoribosyl)-5-[(5-phosphoribosylamino)methylideneamino]imidazole-4-carboxamide in the cytosol. Phosphoribosyl AMP cyclohydrolase (EC 3.5.4.19), encoded by k141_225_5. Rhea 20049, 20050; KEGG R04037; MetaNetX MNXR103154.
- L-Cysteine + H2O => Hydrogen sulfide + Ammonium + Pyruvate in the cytosol. Tryptophanase  L cysteine (EC 4.4.1.1, 4.4.1.28, 4.4.1.8), encoded by k141_158_2. Rhea 24931, 24932; KEGG R00782; MetaNetX MNXR96994.
- 2-keto-4-methylthiobutyrate + L-Aspartate => L-Methionine + Oxaloacetate in the cytosol. 2 keto 4 methylthiobutyrate transamination, encoded by k141_321_1. MetaNetX MNXR105129.